Pathway: Pyruvate metabolism - Bacillus cereus NC7401
KEGG pathway bnc00620
Organism: Bacillus cereus NC7401 (Prokaryotes > Bacteria > Bacilli > Bacillus)
Projected from a reference pathway through KEGG orthologs, so not all of it need apply to this organism.
Class: Metabolism > Carbohydrate metabolism

## Pyruvate oxidation, pyruvate => acetyl-CoA (module M00307, complete in this genome)
1) Pyruvate + Thiamin diphosphate => 2-(alpha-Hydroxyethyl)thiamine diphosphate. Pyruvate + Thiamin diphosphate <=> 2-(alpha-Hydroxyethyl)thiamine diphosphate + CO2 (R00014, EC 1.2.4.1). Catalysed by pyruvate dehydrogenase E1 component subunit alpha: BCN_3873; pyruvate dehydrogenase E1 component subunit beta: BCN_3872.
2) 2-(alpha-Hydroxyethyl)thiamine diphosphate + Enzyme N6-(lipoyl)lysine <=> [Dihydrolipoyllysine-residue acetyltransferase] S-acetyldihydrolipoyllysine + Thiamin diphosphate (R03270, EC 1.2.4.1). Catalysed by pyruvate dehydrogenase E1 component subunit alpha: BCN_3873; pyruvate dehydrogenase E1 component subunit beta: BCN_3872.
3) [Dihydrolipoyllysine-residue acetyltransferase] S-acetyldihydrolipoyllysine <=> Acetyl-CoA + Enzyme N6-(dihydrolipoyl)lysine. Acetyl-CoA + Enzyme N6-(dihydrolipoyl)lysine <=> CoA + [Dihydrolipoyllysine-residue acetyltransferase] S-acetyldihydrolipoyllysine (R02569, EC 2.3.1.12). Catalysed by pyruvate dehydrogenase E2 component (dihydrolipoyllysine-residue acetyltransferase): BCN_2633, BCN_3871.
- Alternative to steps 1-3: Pyruvate => Acetyl-CoA. Pyruvate + CoA + NAD+ <=> Acetyl-CoA + CO2 + NADH + H+ (R00209, EC 1.2.1.104). Catalysed by pyruvate dehydrogenase E1 component subunit alpha: BCN_3873; pyruvate dehydrogenase E1 component subunit beta: BCN_3872; dihydrolipoyl dehydrogenase: BCN_3870, BCN_4076, BCN_2632; pyruvate dehydrogenase E2 component (dihydrolipoyllysine-residue acetyltransferase): BCN_2633, BCN_3871. Alternatively: 2 Reduced ferredoxin + Acetyl-CoA + CO2 + 2 H+ <=> 2 Oxidized ferredoxin + Pyruvate + CoA (R01196, EC 1.2.7.11). Catalysed by 2-oxoglutarate/2-oxoacid ferredoxin oxidoreductase subunit alpha: BCN_3602; 2-oxoglutarate/2-oxoacid ferredoxin oxidoreductase subunit beta: BCN_3601.
4) Enzyme N6-(dihydrolipoyl)lysine <=> Enzyme N6-(lipoyl)lysine. Enzyme N6-(dihydrolipoyl)lysine + NAD+ <=> Enzyme N6-(lipoyl)lysine + NADH + H+ (R07618, EC 1.8.1.4). Catalysed by dihydrolipoyl dehydrogenase: BCN_3870, BCN_4076, BCN_2632.

## Phosphate acetyltransferase-acetate kinase pathway, acetyl-CoA => acetate (module M00579, complete in this genome)
1) Acetyl-CoA <=> Acetyl phosphate. Acetyl-CoA + Orthophosphate <=> CoA + Acetyl phosphate (R00230, EC 2.3.1.8). Catalysed by phosphate acetyltransferase: BCN_5315.
2) Acetyl phosphate <=> Acetate. ATP + Acetate <=> ADP + Acetyl phosphate (R00315, EC 2.7.2.1). Catalysed by acetate kinase: BCN_4545.

## Further reactions
- Oxaloacetate <=> (S)-Malate. (S)-Malate + NAD+ <=> Oxaloacetate + NADH + H+ (R00342, EC 1.1.1.37). Catalysed by malate dehydrogenase: BCN_4493.
- Phosphoenolpyruvate => Pyruvate. ATP + Pyruvate <=> ADP + Phosphoenolpyruvate (R00200, EC 2.7.1.40). Catalysed by pyruvate kinase: BCN_3153, BCN_4500.
- Pyruvate => Acetyl phosphate. Pyruvate + Orthophosphate + Oxygen <=> Acetyl phosphate + Hydrogen peroxide + CO2 (R00207, EC 1.2.3.3). Catalysed by pyruvate oxidase: BCN_2316.
- Acetyl-CoA + Formate <=> Pyruvate. Acetyl-CoA + Formate <=> CoA + Pyruvate (R00212, EC 2.3.1.54). Catalysed by formate C-acetyltransferase: BCN_0486.
- Acetate <=> Acetyl adenylate. ATP + Acetate <=> Diphosphate + Acetyl adenylate (R00316, EC 6.2.1.1). Catalysed by acetyl-CoA synthetase: BCN_4554, BCN_2426, BCN_4572.
- Acetyl adenylate <=> Acetyl-CoA. Acetyl adenylate + CoA <=> AMP + Acetyl-CoA (R00236, EC 6.2.1.1). Catalysed by acetyl-CoA synthetase: BCN_4554, BCN_2426, BCN_4572.
- Acetyl-CoA => Acetoacetyl-CoA. 2 Acetyl-CoA <=> CoA + Acetoacetyl-CoA (R00238, EC 2.3.1.9). Catalysed by acetyl-CoA C-acetyltransferase: BCN_3930, BCN_3441, BCN_5274.
- Acetyl-CoA => (S)-Malate. (S)-Malate + CoA <=> Acetyl-CoA + H2O + Glyoxylate (R00472, EC 2.3.3.9). Catalysed by malate synthase: BCN_1104.
- (S)-Malate <=> Pyruvate. (S)-Malate + NAD+ <=> Pyruvate + CO2 + NADH + H+ (R00214, EC 1.1.1.38). Catalysed by malate dehydrogenase (oxaloacetate-decarboxylating): BCN_4505, BCN_1734.
- Pyruvate => Oxaloacetate. ATP + Pyruvate + HCO3- <=> ADP + Orthophosphate + Oxaloacetate (R00344, EC 6.4.1.1). Catalysed by pyruvate carboxylase: BCN_3846.
- Acetate <=> Acetyl-CoA. Succinyl-CoA + Acetate <=> Acetyl-CoA + Succinate (R10343, EC 2.8.3.18). Catalysed by succinyl-CoA:acetate CoA-transferase: BCN_1790.
- Acetyl-CoA => Malonyl-CoA. ATP + Acetyl-CoA + HCO3- <=> ADP + Orthophosphate + Malonyl-CoA (R00742, EC 6.4.1.2). Catalysed by acetyl-CoA carboxylase, biotin carboxylase subunit: BCN_4097, BCN_2421; acetyl-CoA carboxylase carboxyl transferase subunit alpha: BCN_4502; acetyl-CoA carboxylase carboxyl transferase subunit beta: BCN_4503; acetyl-CoA carboxylase biotin carboxyl carrier protein: BCN_4098, BCN_2422.
- Acetyl-CoA => alpha-Isopropylmalate. alpha-Isopropylmalate + CoA <=> Acetyl-CoA + 3-Methyl-2-oxobutanoic acid + H2O (R01213, EC 2.3.3.13). Catalysed by 2-isopropylmalate synthase: BCN_1378.
- (R)-Lactate => Pyruvate. (R)-Lactate + 2 Ferricytochrome c <=> Pyruvate + 2 Ferrocytochrome c + 2 H+ (R00197, EC 1.1.2.4). Catalysed by D-lactate dehydrogenase (cytochrome): BCN_3323.
- Oxaloacetate <=> Phosphoenolpyruvate. ATP + Oxaloacetate <=> ADP + Phosphoenolpyruvate + CO2 (R00341, EC 4.1.1.49). Catalysed by phosphoenolpyruvate carboxykinase (ATP): BCN_4679.
- Phosphoenolpyruvate => Pyruvate. Nucleoside triphosphate + Pyruvate <=> NDP + Phosphoenolpyruvate (R02320, EC 2.7.1.40). Catalysed by pyruvate kinase: BCN_3153, BCN_4500.
- (S)-Malate <=> Fumarate. (S)-Malate <=> Fumarate + H2O (R01082, EC 4.2.1.2). Catalysed by fumarate hydratase, class I: BCN_0460; fumarate hydratase, class II: BCN_1707.
- (S)-Malate <=> Oxaloacetate. (S)-Malate + FAD <=> Oxaloacetate + FADH2 (R01257, EC 1.1.5.4). Catalysed by malate dehydrogenase (quinone): BCN_2819.
- (S)-Lactate <=> Pyruvate. (S)-Lactate + NAD+ <=> Pyruvate + NADH + H+ (R00703, EC 1.1.1.27). Catalysed by L-lactate dehydrogenase: BCN_1840, BCN_4789, BCN_4894.
- Acetaldehyde <=> Acetyl-CoA. Acetaldehyde + CoA + NAD+ <=> Acetyl-CoA + NADH + H+ (R00228, EC 1.2.1.10). Catalysed by acetaldehyde dehydrogenase / alcohol dehydrogenase: BCN_4281.
- Acetaldehyde <=> Acetate. Acetaldehyde + NAD+ + H2O <=> Acetate + NADH + H+ (R00710, EC 1.2.1.3). Catalysed by aldehyde dehydrogenase (NAD+): BCN_3357, BCN_2693, BCN_1259.
- Ethanol <=> Acetaldehyde. Ethanol + NAD+ <=> Acetaldehyde + NADH + H+ (R00754, EC 1.1.1.1). Catalysed by alcohol dehydrogenase: BCN_2457, BCN_3315, BCN_2149; S-(hydroxymethyl)glutathione dehydrogenase / alcohol dehydrogenase: BCN_2959, BCN_P226; acetaldehyde dehydrogenase / alcohol dehydrogenase: BCN_4281; alcohol dehydrogenase, propanol-preferring: BCN_2196.
- (R)-S-Lactoylglutathione => (R)-Lactate. (R)-S-Lactoylglutathione + H2O <=> Glutathione + (R)-Lactate (R01736, EC 3.1.2.6). Catalysed by hydroxyacylglutathione hydrolase: BCN_0839, BCN_4174.
- Methylglyoxal <=> (S)-Lactaldehyde. (S)-Lactaldehyde + NADP+ <=> Methylglyoxal + NADPH + H+ (R02260, EC 1.1.1.283). Catalysed by methylglyoxal/glyoxal reductase: BCN_3213, BCN_4013, BCN_0192, BCN_4976.
- (R)-S-Lactoylglutathione <=> Methylglyoxal. (R)-S-Lactoylglutathione <=> Glutathione + Methylglyoxal (R02530, EC 4.4.1.5). Catalysed by lactoylglutathione lyase: BCN_3041, BCN_3168, BCN_2852, BCN_5137, BCN_2074, BCN_3401.

## Other genes on the map
- BCN_4799: D-isomer specific 2-hydroxyacid dehydrogenase family protein [K00090; EC 1.1.1.79, 1.1.1.81, 1.1.1.215]

## Modules complete in this genome
- Phosphate acetyltransferase-acetate kinase pathway, acetyl-CoA => acetate (M00579)
- Pyruvate oxidation, pyruvate => acetyl-CoA (M00307)
